One subsystem of AGORA 1.03 Eubacterium siraeum DSM 15702, a genome-scale metabolic model of Eubacterium siraeum DSM 15702: 8 reactions and 12 genes.

1. Alanine Racemase, EC 5.1.1.1
   L-alanine ⇌ D-alanine  (cytosol)
   Genes: 428128.7.peg.495

2. D-alanine--D-alanine ligase (EC 6.3.2.4)
   2 D-alanine + ATP → ADP + D-Alanyl-D-alanine + H+ + phosphate  (cytosol)
   Genes: 428128.7.peg.1167 or 428128.7.peg.1211 or 428128.7.peg.84

3. Argininosuccinate Lyase, EC 4.3.2.1
   N(omega)-(L-Arginino)succinate ⇌ L-argininium(1+) + Fumarate  (cytosol)
   Genes: 428128.7.peg.284 or 428128.7.peg.662

4. argininosuccinate synthase, reversible
   L-aspartate(1-) + ATP + L-citrulline ⇌ AMP + N(omega)-(L-Arginino)succinate + H+ + Diphosphate  (cytosol)
   Genes: 428128.7.peg.283

5. Asparagine Synthase (Glutamine-Hydrolysing), EC 6.3.5.4
   L-aspartate(1-) + ATP + L-glutamine + H2O → AMP + L-asparagine + L-glutamate(1-) + H+ + Diphosphate  (cytosol)
   Genes: 428128.7.peg.875

6. L-Asparagine Amidohydrolase / Cyanoamino Acid Metabolism / Nitrogen Metabolism Ec:3.5.1.1 Ec:3.5.1.38
   L-asparagine + H2O → L-aspartate(1-) + Ammonium  (cytosol)
   Genes: 428128.7.peg.718

7. L-aspartase, EC 4.3.1.1
   L-aspartate(1-) → Fumarate + Ammonium  (cytosol)
   Genes: 428128.7.peg.1945

8. Aspartate Transaminase, EC 2.6.1.1
   2-Oxoglutarate + L-aspartate(1-) ⇌ L-glutamate(1-) + Oxaloacetate  (cytosol)
   Genes: 428128.7.peg.1941 or 428128.7.peg.355

Genes: 428128.7.peg.1167, 428128.7.peg.1211, 428128.7.peg.84, 428128.7.peg.495, 428128.7.peg.284, 428128.7.peg.662, 428128.7.peg.283, 428128.7.peg.875, 428128.7.peg.1945, 428128.7.peg.1941, 428128.7.peg.355, 428128.7.peg.718

Subsystem: Alanine and aspartate metabolism